De Novo Triacylglycerol Biosynthesis TG(10:0/i-20:0/i-18:0) (SMP0032317, PW033216)

Organism: Homo sapiens
Category: Metabolic

Summary
A triglyceride (TG, triacylglycerol, TAG, or triacylglyceride) is an ester derived from glycerol and three fatty acids. Triglycerides are the main constituents of body fat in humans and other animals, as well as vegetable fat. They are also present in the blood to enable the bidirectional transference of adipose fat and blood glucose from the liver, and are a major component of human skin oils. (Wikipedia) De novo biosynthesis of triglycerides is also known as the phosphatidic acid pathway, and it is mainly associated with the liver and adipose tissue. All membrane-localized enzymes are coloured dark green in the image. First, dihydroxyacetone phosphate (or glycerone phosphate) from glycolysis is used by the cytosolic enzyme glycerol-3-phosphate dehydrogenase [NAD(+)] to synthesize sn-glycerol 3-phosphate. Second, the mitochondrial outer membrane enzyme glycerol-3-phosphate acyltransferase esterifies an acyl-group to the sn-1 position of sn-glycerol 3-phosphate to form 1-acyl-sn-glycerol 3-phosphate (lysophosphatidic acid or LPA). The next three steps are localized to the endoplasmic reticulum membrane. The enzyme 1-acyl-sn-glycerol-3-phosphate acyltransferase converts LPA into phosphatidic acid (1,2-diacyl-sn-glycerol 3-phosphate) by esterifying an acyl-group to the sn-2 position of the glycerol backbone. Next, magnesium-dependent phosphatidate phosphatase catalyzes the conversion of phosphatidic acid into diacylglycerol. Last, the enzyme diacylglycerol O-acyltransferase synthesizes triacylglycerol from diacylglycerol and a fatty acyl-CoA.

Proteins
Glycerol-3-phosphate acyltransferase 1, mitochondrial (GPAM, Q9HCL2); Glycerol-3-phosphate dehydrogenase [NAD(+)], cytoplasmic (GPD1, P21695); 1-acyl-sn-glycerol-3-phosphate acyltransferase alpha (AGPAT1, Q99943); Diacylglycerol O-acyltransferase 1 (DGAT1, O75907); Phosphatidate phosphatase LPIN1 (LPIN1, Q14693)

Metabolites
Coenzyme A; DG(10:0/i-20:0/0:0); Decanoyl-CoA; Dihydroxyacetone phosphate; Glycerol 3-phosphate; Hydrogen Ion; Isoeicosanoyl-CoA; Isooctadecanoyl-CoA; LPA(10:0/0:0); NAD; NADH; PA(10:0/i-20:0); Phosphate; TG(10:0/i-20:0/i-18:0); Water

Reactions and transport
1. NADH + Dihydroxyacetone phosphate + Hydrogen Ion => NAD + Glycerol 3-phosphate; enzyme: Glycerol-3-phosphate dehydrogenase [NAD(+)], cytoplasmic (GPD1)
2. Decanoyl-CoA + Glycerol 3-phosphate => Coenzyme A + LPA(10:0/0:0); enzyme: Glycerol-3-phosphate acyltransferase 1, mitochondrial (GPAM)
3. LPA(10:0/0:0) + Isoeicosanoyl-CoA => Coenzyme A + PA(10:0/i-20:0); enzyme: 1-acyl-sn-glycerol-3-phosphate acyltransferase alpha (AGPAT1)
4. PA(10:0/i-20:0) + Water => Phosphate + DG(10:0/i-20:0/0:0); enzyme: Phosphatidate phosphatase LPIN1 (LPIN1)
5. Isooctadecanoyl-CoA + DG(10:0/i-20:0/0:0) => TG(10:0/i-20:0/i-18:0) + Coenzyme A; enzyme: Diacylglycerol O-acyltransferase 1 (DGAT1)

Linked pathways
Glycolysis via Dihydroxyacetone phosphate

References
PMID 18238778, PMID 21873652, PMID 16214399, PMID 8944226, PMID 24549054, PMID 7772607, PMID 14702039, PMID 17974005